The Consensus Genome-Scale Metabolic Model of Yeast (hongzhonglu/digital_cell_course), a genome-scale metabolic model of Saccharomyces cerevisiae S288C: subsystems with one or two reactions

Biotin metabolism
1. 8-amino-7-oxononanoate synthase (r_0094)
   H+ + L-alanine + pimeloyl-CoA -> 8-amino-7-oxononanoate + CO2 + CoA  (cytoplasm)
   Evidence: PMID 16269718
   Note: model.S(601,77) curated (PR #222)
2. adenosylmethionine-8-amino-7-oxononanoate transaminase (r_0146), EC 2.6.1.62
   8-amino-7-oxononanoate + S-adenosyl-L-methionine <-> 7,8-diaminononanoate + S-adenosyl-4-methylthio-2-oxobutanoate  (cytoplasm)
   Genes: BIO3 [YNR058W]

Butanoate metabolism
1. acetaldehyde condensation (r_0095), EC 4.1.1.-, 4.1.1.1, 4.1.1.43, 4.1.1.74
   2 acetaldehyde -> (R)-acetoin  (cytoplasm)
   Genes: PDC6 [YGR087C] or PDC1 [YLR044C] or PDC5 [YLR134W]
   Evidence: PMID 12902239
2. Acetoacetate:CoA ligase (AMP-forming) (r_4396), EC 6.2.1.16
   ATP + CoA + acetoacetate -> acetoacetyl-CoA + AMP + diphosphate  (cytoplasm)
   Note: added after the Biolog update (PR #149); rhea:16117;acetoacetate_C Source

Glycosylphosphatidylinositol (gpi)-anchor biosynthesis
1. acylation of GPI inositol at 2 position, GPI-anchor assembly, step 3 (r_0137), EC 2.3.-.-
   6-(alpha-D-glucosaminyl)-1-phosphatidyl-1D-myo-inositol + palmitoyl-CoA <-> 6-(alpha-D-glucosaminyl)-O-acyl-1-phosphatidyl-1D-myo-inositol + CoA  (endoplasmic reticulum)
   Genes: GWT1 [YJL091C]
   Evidence: PMID 12714589

Carnitine metabolism
1. carnitine O-acetyltransferase (r_0252), EC 2.3.1.7
   (R)-carnitine + acetyl-CoA -> CoA + O-acetylcarnitine  (cytoplasm)
   Genes: YAT1 [YAR035W] or YAT2 [YER024W]
   Evidence: PMID 11329169

Propanoate metabolism
1. methylglyoxal synthase (r_1936)
   dihydroxyacetone phosphate -> methylglyoxal + phosphate  (cytoplasm)

Ascospore biosynthesis
1. 2,4-dienoyl-CoA reductase (trans-2,trans-4-tetradecadienoyl-CoA) (r_2304), EC 1.3.1.34
   H+ + NADPH + trans-2,trans-4-tetradecadienoyl-CoA -> NADP(+) + trans-tetradec-3-enoyl-CoA  (peroxisome)
   Genes: SPS19 [YNL202W]
   Evidence: PMID 12697341

Transport [m, v]
1. Zinc transporter YKE4 (r_4195)
   Zn(2+) [mitochondrion] <-> Zn(2+) [vacuole]
   Genes: ZRC1 [YMR243C] or COT1 [YOR316C]
   Note: added after new annotation (PR #142)

Cellular response to anaerobic conditions
1. succinate:NAD+ oxidoreductase (r_4264), EC 1.3.1.6
   fumarate + H+ + NADH -> NAD + succinate  (mitochondrion)
   Genes: OSM1 [YJR051W]
   Note: added after new annotation (PR #142) | rxnDirection curated (PR #227)

Superoxide metabolism
1. superoxide:superoxide oxidoreductase (r_4270), EC 1.15.1.1
   2 H+ + 2 superoxide -> hydrogen peroxide + oxygen  (cytoplasm)
   Genes: SOD1 [YJR104C]
   Note: added after new annotation (PR #142) | rxnDirection curated (PR #227)

Ascorbate and aldarate metabolism
1. D-Glucuronolactone:NAD+ oxidoreductase (r_4296), EC 1.2.1.3
   2 H2O + NAD + D-Glucuronolactone -> 3 H+ + NADH + D-Glucarate  (cytoplasm)
   Genes: HFD1 [YMR110C]
   Note: added after new annotation (PR #142) | rxnDirection curated (PR #227)
2. 4-Trimethylammoniobutanal:NAD+ 1-oxidoreductase; 4-Trimethylammoniobutanal:NAD+ oxidoreductase (r_4297), EC 1.2.1.3
   H2O + NAD + 4-Trimethylammoniobutanal <-> 2 H+ + NADH + 4-Trimethylammoniobutanoate  (cytoplasm)
   Genes: HFD1 [YMR110C]
   Note: added after new annotation (PR #142) | model.S(601,3658) curated (PR #222)

Insect hormone biosynthesis
1. farnesal:NAD+ oxidoreductase (r_4307), EC 1.2.1.3
   H2O + NAD + 2-trans,6-trans-Farnesal <-> 2 H+ + NADH + Farnesoic acid  (cytoplasm)
   Genes: HFD1 [YMR110C]
   Note: added after new annotation (PR #142) | model.S(601,3668) curated (PR #222)

Lipoic acid metabolism
1. protein N6-(octanoyl)lysine:sulfur sulfurtransferase (r_4323), EC 2.8.1.8
   2 S-adenosyl-L-methionine + Protein N6-(octanoyl)lysine + 2 Sulfur donor <-> 2 L-methionine + Protein N6-(lipoyl)lysine + 2 5'-Deoxyadenosine  (mitochondrion)
   Genes: LIP5 [YOR196C]
   Note: added after new annotation (PR #142)
2. octanoyl-[acp]:sulfur sulfurtransferase (r_4324), EC 2.8.1.8
   octanoyl-ACP + 2 S-adenosyl-L-methionine + 2 Sulfur donor <-> 2 L-methionine + Lipoyl-[acp] + 2 5'-Deoxyadenosine  (mitochondrion)
   Genes: LIP5 [YOR196C]
   Note: added after new annotation (PR #142)

Taurine and hypotaurine metabolism
1. alkaline phosphatase (r_4351), EC 3.1.3.-
   H2O + cysteamine S-phosphate -> phosphate + cysteamine  (cytoplasm)
   Note: added after the Biolog update (PR #149); rhea:37251;cysteamine S-phosphate_P Source
2. Cysteamine:oxygen oxidoreductase (r_4353), EC 1.13.11.19
   oxygen + cysteamine -> H+ + hypotaurine  (cytoplasm)
   Note: added after the Biolog update (PR #149); rhea:14409;cysteamine S-phosphate_P Source